Polycyclic aromatic hydrocarbon degradation in Salmonella paratyphi C (strain RKS4594)
Subsystem of Path2Models BMID000000141924, a genome-scale metabolic model of Salmonella paratyphi C (strain RKS4594). It holds 2 reactions and 2 genes.
The model assigns no subsystems; reactions are grouped by the KEGG pathway of their KEGG reaction, so a group may be only a fragment of its pathway. Arrows are two-way because the pipeline did not curate directions.

- 2 H(+) + NADH(2-) + salicylate + dioxygen <-> CO(2) + catechol + H2O + NAD(+) in the intracellular. salicylate,NADH:oxygen oxidoreductase (1-hydroxylating, decarboxylating) (EC 1.14.13.1), encoded by SPC_1527 or MetaCyc_GH9O_839_MONOMER.
- 2 H(+) + NADH(2-) + 1-hydroxy-2-naphthoate + dioxygen <-> CO(2) + H2O + NAD(+) + naphthalene-1,2-diol in the intracellular. 1-hydroxy-2-naphthoate,NADH:oxygen oxidoreductase (2-hydroxylating, decarboxylating) (EC 1.14.13.1, 1.14.13.135), encoded by SPC_1527.